382_genome (pavan-kumar-s/community_modelling): L-glutamate degradation V (via hydroxyglutarate)
Organism: an organism or community that the file does not name
33 reactions and 15 genes.

reaction | equation | compartment | EC | gene rule | PMID
L-Glutamate:NAD+ oxidoreductase (deaminating) | H2O + NAD + L-Glutamate <-> H+ + NH3 + NADH + 2-Oxoglutarate | cytosol | 1.4.1.3 | NODE_1_328752_330092 | -
(S)-alpha-hydroxyglutarate dehydrogenase | NAD + (S)-2-Hydroxyglutarate <-> H+ + NADH + 2-Oxoglutarate | cytosol | 1.1.1.399 | NODE_1_1559641_1558418 | -
rxn11732 | NAD + 2-Hydroxyglutarate <-> H+ + NADH + 2-Oxoglutarate | cytosol | 1.1.1.399 | NODE_1_1559641_1558418 | -
KETOGLUTREDUCT-RXN | NAD + (R)-2-Hydroxyglutarate <-> H+ + NADH + 2-Oxoglutarate | cytosol | 1.1.1.399 | NODE_1_1559641_1558418 | -
(S)-3-Hydroxybutanoyl-CoA:NAD+ oxidoreductase | NAD + (S)-3-Hydroxybutyryl-CoA <-> H+ + NADH + Acetoacetyl-CoA | cytosol | 1.1.1.35 | NODE_1_2612441_2610255 or NODE_1_1003059_1000918 | -
Acetyl-CoA:acetyl-CoA C-acetyltransferase | 2 Acetyl-CoA <-> CoA + Acetoacetyl-CoA | cytosol | 2.3.1.16, 2.3.1.9 | NODE_1_2610242_2609082 or NODE_1_1004369_1003062 or NODE_1_875269_876447 or NODE_1_1499623_1498448 | -
Acetoacetyl-CoA:acetate CoA-transferase | Acetate + Acetoacetyl-CoA <-> Acetyl-CoA + Acetoacetate | cytosol | 2.8.3.1, 2.8.3.8 | (NODE_1_264140_265672 or NODE_1_3085807_3084269 or NODE_1_872616_873260) and NODE_1_873266_873883 | -
butanoyl-CoA:acetyl-CoA C-butanoyltransferase | Acetyl-CoA + Butyryl-CoA <-> CoA + 3-Oxohexanoyl-CoA | cytosol | 2.3.1.16, 2.3.1.9 | NODE_1_2610242_2609082 or NODE_1_1004369_1003062 or NODE_1_875269_876444 or NODE_1_1499623_1498448 | -
(S)-Hydroxyhexanoyl-CoA:NAD+ oxidoreductase | NAD + (S)-Hydroxyhexanoyl-CoA <-> H+ + NADH + 3-Oxohexanoyl-CoA | cytosol | 1.1.1.35 | NODE_1_2612441_2610255 or NODE_1_1003059_1000918 | -
Butanoyl-CoA:acetate CoA-transferase | Acetate + Butyryl-CoA <-> Acetyl-CoA + Butyrate | cytosol | 2.8.3.1, 2.8.3.8 | (NODE_1_264140_265672 or NODE_1_3085807_3084269 or NODE_1_872616_873260) and NODE_1_873266_873883 | -
3-hydroxy-5-oxohexanoyl-CoA:acetate CoA-transferase | H+ + Acetyl-CoA + 3-Hydroxy-5-oxohexanoate <-> Acetate + 3-Hydroxy-5-oxohexanoyl-CoA | cytosol | 2.8.3.1, 2.8.3.8 | (NODE_1_264140_265672 or NODE_1_3085807_3084269 or NODE_1_872616_873260) and NODE_1_873266_873883 | -
Acyl-CoA:acetate CoA-transferase | Acetate + Acyl-CoA -> H+ + Acetyl-CoA + Alkanate | cytosol | 2.8.3.1, 2.8.3.8 | (NODE_1_264140_265672 or NODE_1_3085807_3084269 or NODE_1_872616_873260) and NODE_1_873266_873883 | -
Acetyl-CoA:hexanoate-CoA transferase | Acetyl-CoA + Hexanoate <-> Acetate + Hexanoyl-CoA | cytosol | 2.8.3.1, 2.8.3.8 | (NODE_1_264140_265672 or NODE_1_3085807_3084269 or NODE_1_872616_873260) and NODE_1_873266_873883 | -
(S)-3-Hydroxybutanoyl-CoA hydro-lyase | (S)-3-Hydroxybutyryl-CoA <-> H2O + Crotonyl-CoA | cytosol | 4.2.1.55 | NODE_1_3087445_3086606 or NODE_1_3086593_3085820 | -
(3R)-3-Hydroxybutanoyl-CoA hydro-lyase | (R)-3-Hydroxybutanoyl-CoA <-> H2O + Crotonyl-CoA | cytosol | 4.2.1.55 | NODE_1_3087445_3086606 or NODE_1_3086593_3085820 | -
rxn03874 | H2O + H+ + Crotonyl-CoA <-> 3-Hydroxybutanoyl-CoA | cytosol | 4.2.1.55 | NODE_1_3087445_3086606 or NODE_1_3086593_3085820 | -
(S)-3-Hydroxyhexadecanoyl-CoA:NAD+ oxidoreductase | NAD + (S)-3-Hydroxyhexadecanoyl-CoA <-> H+ + NADH + 3-Oxopalmitoyl-CoA | cytosol | 1.1.1.35 | NODE_1_2612441_2610255 or NODE_1_1003059_1000918 | -
(S)-3-Hydroxydodecanoyl-CoA:NAD+ oxidoreductase | NAD + (S)-3-Hydroxydodecanoyl-CoA <-> H+ + NADH + 3-Oxododecanoyl-CoA | cytosol | 1.1.1.35 | NODE_1_2612441_2610255 or NODE_1_1003059_1000918 | -
(S)-Hydroxydecanoyl-CoA:NAD+ oxidoreductase | NAD + (S)-Hydroxydecanoyl-CoA <-> H+ + NADH + 3-Oxodecanoyl-CoA | cytosol | 1.1.1.35 | NODE_1_2612441_2610255 or NODE_1_1003059_1000918 | -
(S)-Hydroxyoctanoyl-CoA:NAD+ oxidoreductase | NAD + (S)-Hydroxyoctanoyl-CoA <-> H+ + NADH + 3-Oxooctanoyl-CoA | cytosol | 1.1.1.35 | NODE_1_2612441_2610255 or NODE_1_1003059_1000918 | -
3alpha,7alpha,24-trihydroxy-5beta-cholestanoyl-CoA:NAD+ oxidoreductase | NAD + 3alpha,7alpha,24-Trihydroxy-5beta-cholestanoyl-CoA <-> H+ + NADH + 3alpha,7alpha-Dihydroxy-5beta-24-oxocholestanoyl-CoA | cytosol | 1.1.1.35 | NODE_1_2612441_2610255 or NODE_1_1003059_1000918 | -
3alpha,7alpha,12alpha,24-tetrahydroxy-5beta-cholestanoyl-CoA:NAD+ oxidoreductase | NAD + 3alpha,7alpha,12alpha,24-Tetrahydroxy-5beta-cholestanoyl-CoA <-> H+ + NADH + 3alpha,7alpha,12alpha-Trihydroxy-5beta-24-oxocholestanoyl-CoA | cytosol | 1.1.1.35 | NODE_1_2612441_2610255 or NODE_1_1003059_1000918 | -
3alpha,7alpha,12alpha,24-tetrahydroxy-5beta-cholestanoyl-CoA:NAD+ oxidoreductase | NAD + (24R,25R)-3alpha,7alpha,12alpha,24-Tetrahydroxy-5beta-cholestan-26- oyl-CoA <-> H+ + NADH + 3alpha,7alpha,12alpha-Trihydroxy-5beta-24-oxocholestanoyl-CoA | cytosol | 1.1.1.35 | NODE_1_2612441_2610255 or NODE_1_1003059_1000918 | -
(3S)-3-Hydroxyacyl-CoA:NAD+ oxidoreductase | NAD + (Hydroxymethylphenyl)succinyl-CoA <-> H+ + NADH + Benzoylsuccinyl-CoA | cytosol | 1.1.1.35 | NODE_1_2612441_2610255 or NODE_1_1003059_1000918 | -
(S)-3-hydroxyacyl-CoA:NAD+ oxidoreductase | H+ + NADH + 3-Oxoadipyl-CoA -> NAD + (3S)-3-Hydroxyadipyl-CoA | cytosol | 1.1.1.35 | NODE_1_2612441_2610255 or NODE_1_1003059_1000918 | -
(3S)-3-Hydroxyacyl-CoA:NAD+ oxidoreductase | NAD + (S)-3-Hydroxyacyl-CoA <-> H+ + NADH + 3-Oxoacyl-CoA | cytosol | 1.1.1.35 | NODE_1_2612441_2610255 or NODE_1_1003059_1000918 | -
(S)-3-Hydroxytetradecanoyl-CoA:NAD+ oxidoreductase | H+ + NADH + 3-Oxotetradecanoyl-CoA -> NAD + (S)-3-Hydroxytetradecanoyl-CoA | cytosol | 1.1.1.35 | NODE_1_2612441_2610255 or NODE_1_1003059_1000918 | -
rxn07680 | NAD + 3-Hydroxy-OPC8-CoA <-> H+ + NADH + 3-Oxo-OPC8-CoA | cytosol | 1.1.1.35 | NODE_1_2612441_2610255 or NODE_1_1003059_1000918 | -
rxn07684 | NAD + 3-Hydroxy-OPC6-CoA <-> H+ + NADH + 3-Oxo-OPC6-CoA | cytosol | 1.1.1.35 | NODE_1_2612441_2610255 or NODE_1_1003059_1000918 | -
rxn07688 | NAD + 3-Hydroxy-OPC4-CoA <-> H+ + NADH + 3-Oxo-OPC4-CoA | cytosol | 1.1.1.35 | NODE_1_2612441_2610255 or NODE_1_1003059_1000918 | -
3-hydroxy-5-methylhex-4-enoyl-CoA:NAD+ oxidoreductase | NAD + 3-Hydroxy-5-methylhex-4-enoyl-CoA <-> H+ + NADH + 5-Methyl-3-oxo-4-hexenoyl-CoA | cytosol | 1.1.1.35 | NODE_1_2612441_2610255 or NODE_1_1003059_1000918 | -
3-hydroxyacyl-CoA dehydrogenase (3-oxooctadecanoyl-CoA) | NAD + (S)-3-Hydroxyoctadecanoyl-CoA -> H+ + NADH + 3-Oxostearoyl-CoA | cytosol | 1.1.1.35 | NODE_1_2612441_2610255 or NODE_1_1003059_1000918 | -
3-Hydroxy-2-methylpropanoate:NAD+ oxidoreductase | NAD + (2R)-3-hydroxy-2-methylpropanoate <-> H+ + NADH + (2S)-2-methyl-3-oxopropanoate | cytosol | 1.1.1.35 | NODE_1_2612441_2610255 or NODE_1_1003059_1000918 | -